Nitrogen metabolism in Xanthomonas axonopodis pv. citri (strain 306)
Subsystem of Path2Models BMID000000141738, a genome-scale metabolic model of Xanthomonas axonopodis pv. citri (strain 306). It holds 8 reactions and 25 genes.
The model assigns no subsystems; reactions are grouped by the KEGG pathway of their KEGG reaction, so a group may be only a fragment of its pathway. Arrows are two-way because the pipeline did not curate directions.

1. L-Glutamate:ammonia ligase (ADP-forming) (MNXR32767_i), EC 6.3.1.2
   H(+) + L-glutamine zwitterion + ADP + phosphate <=> NH4(+) + ATP + L-glutamate  (intracellular)
   Genes: XAC0204 or XAC2478 or XAC2480 or MetaCyc_GH55_204_MONOMER or MetaCyc_GH55_550_MONOMER or MetaCyc_GH55_2478_MONOMER or MetaCyc_GH55_2480_MONOMER

2. L-Glutamate:NADP+ oxidoreductase (transaminating) (MNXR31609_i), EC 1.4.1.13
   H(+) + 2-oxoglutarate + L-glutamine zwitterion + NADPH <=> NADP(+) + 2 L-glutamate  (intracellular)
   Genes: XAC0032 or XAC0033 or XAC2496 or XAC0051 or XAC0059 or XAC1433 or XAC1475 or MetaCyc_GH55_32_MONOMER or MetaCyc_GH55_33_MONOMER

3. L-glutamate:NAD+ oxidoreductase (transaminating) (MNXR31608_i), EC 1.4.1.14
   H(+) + NADH(2-) + 2-oxoglutarate + L-glutamine zwitterion <=> NAD(+) + 2 L-glutamate  (intracellular)
   Genes: XAC0032 or XAC0033 or XAC2496 or XAC0051 or XAC0059 or XAC1433 or XAC1475

4. L-glutamate:NAD+ oxidoreductase (deaminating) (MNXR32818_i), EC 1.4.1.2, 1.4.1.3, 1.4.1.4
   H2O + NAD(+) + L-glutamate <=> H(+) + NADH(2-) + NH4(+) + 2-oxoglutarate  (intracellular)
   Genes: XAC2496 or XAC0032 or XAC0033

5. L-Glutamate:NADP+ oxidoreductase (deaminating) (MNXR33333_i), EC 1.4.1.13, 1.4.1.2, 1.4.1.3, 1.4.1.4
   H2O + NADP(+) + L-glutamate <=> H(+) + NH4(+) + 2-oxoglutarate + NADPH  (intracellular)
   Genes: XAC0032 or XAC0033 or XAC2496 or MetaCyc_GH55_32_MONOMER or MetaCyc_GH55_33_MONOMER

6. Nitrile aminohydrolase (MNXR14622_i), EC 3.5.5.1, 3.5.5.2, 3.5.5.5, 3.5.5.7
   2 H2O + a nitrile <=> NH4(+) + fatty acid anion  (intracellular)
   Genes: MetaCyc_GH55_2849_MONOMER

7. ethylnitronate:oxygen 2-oxidoreductase (nitrite-forming) (MNXR59104_i), EC 1.13.12.16
   H(+) + nitrite + H2O + flavin mononucleotide + acetaldehyde <=> FMNH2 + nitroethane + dioxygen  (intracellular)
   Genes: XAC1290

8. carbonate hydro-lyase (carbon-dioxide-forming) (MNXR2856_i), EC 1.6.5.4, 4.2.1.1
   H(+) + bicarbonate <=> CO(2) + H2O  (intracellular)
   Genes: XAC1462 or XAC1580 or XAC1604 or XAC4079 or MetaCyc_GH55_1462_MONOMER or MetaCyc_GH55_1580_MONOMER or MetaCyc_GH55_1604_MONOMER

Genes: XAC0032, XAC0033, XAC2496, XAC0051, XAC0059, XAC1433, XAC1475, MetaCyc_GH55_32_MONOMER, MetaCyc_GH55_33_MONOMER, XAC0204, XAC2478, XAC2480, MetaCyc_GH55_204_MONOMER, MetaCyc_GH55_550_MONOMER, MetaCyc_GH55_2478_MONOMER, MetaCyc_GH55_2480_MONOMER, XAC1290, XAC1462, XAC1580, XAC1604, XAC4079, MetaCyc_GH55_1462_MONOMER, MetaCyc_GH55_1580_MONOMER, MetaCyc_GH55_1604_MONOMER, MetaCyc_GH55_2849_MONOMER